Aphanizomenon_flos-aquae_NIES-81_net_KBase_model (jackmeersman/ComputationalBiologyResearch): Carbon fixation in photosynthetic organisms
Organism: an organism or community that the file does not name
6 reactions and 9 genes.
The model file names no subsystems; reactions are grouped by the subsystem or pathway that their identifiers have in BiGG, VMH, KEGG or MetaCyc, so a group may be only a fragment of its pathway.

1. ATP:D-ribulose-5-phosphate 1-phosphotransferase (rxn01111_c0), EC 2.7.1.19
   ATP + D-Ribulose5-phosphate ⇌ ADP + H+ + D-Ribulose 1,5-bisphosphate  (cytosol_0)
   Genes: kb|g.215706.CDS.3773

2. 3 phospho D glycerate carboxy lyase dimerizing D ribulose 1 5 bisphosphate forming (rxn00018_c0), EC 4.1.1.39
   H2O + CO2 + D-Ribulose 1,5-bisphosphate ⇌ 2 H+ + 2 3-Phosphoglycerate  (cytosol_0)
   Genes: ((kb|g.215706.CDS.4530)) or ((kb|g.215706.CDS.4649))

3. Sedoheptulose 1,7-bisphosphate D-glyceraldehyde-3-phosphate-lyase (rxn01334_c0), EC 4.1.2.-, 4.1.2.13
   Sedoheptulose 1,7-bisphosphate ⇌ Glycerone-phosphate + D-Erythrose4-phosphate  (cytosol_0)
   Genes: kb|g.215706.CDS.3205

4. D Fructose 6 phosphate D glyceraldehyde 3 phosphate glycolaldehyde transferase (rxn00785_c0), EC 2.2.1.1
   D-fructose-6-phosphate + Glyceraldehyde3-phosphate ⇌ D-Xylulose5-phosphate + D-Erythrose4-phosphate  (cytosol_0)
   Genes: kb|g.215706.CDS.2741 or kb|g.215706.CDS.388 or kb|g.215706.CDS.1071

5. Sedoheptulose 1,7-bisphosphate 1-phosphohydrolase (rxn01345_c0), EC 3.1.3.11, 3.1.3.37
   H2O + Sedoheptulose 1,7-bisphosphate → Phosphate + Sedoheptulose7-phosphate  (cytosol_0)
   Genes: kb|g.215706.CDS.4663

6. D fructose 6 phosphate D erythrose 4 phosphate lyase adding phosphate acetyl phosphate forming (rxn00548_c0), EC 4.1.2.22
   Phosphate + D-fructose-6-phosphate → H2O + Acetylphosphate + D-Erythrose4-phosphate  (cytosol_0)
   Genes: kb|g.215706.CDS.4201

Genes: kb|g.215706.CDS.3773, kb|g.215706.CDS.3205, kb|g.215706.CDS.4663, kb|g.215706.CDS.4530, kb|g.215706.CDS.4649, kb|g.215706.CDS.4201, kb|g.215706.CDS.2741, kb|g.215706.CDS.388, kb|g.215706.CDS.1071